One subsystem of Generated from BioCyc Pathway/Genome Database (bernardnguyen/RetSynth), a genome-scale metabolic model of an organism or community that the file does not name: 8 reactions and 2 genes.

- UDP-alpha-D-glucose + curcumin => curcumin monoglucoside + UDP + H+ in the CCO-CYTOSOL. UDP-glucose:curcumin glucosyltransferase (EC 2.4.1.-), encoded by G-8241.
- UDP-alpha-D-glucose + curcumin monoglucoside => H+ + curcumin 4'-O-beta-D-gentiobioside + UDP in the CCO-CYTOSOL. RXN-7064 (EC 2.4.1.-), encoded by () or (G-15428).
- UDP-alpha-D-glucose + curcumin 4'-O-beta-D-gentiobioside => H+ + curcumin 4'-O-beta-D-gentiobiosyl 4''-O-beta-D-glucoside + UDP in the CCO-CYTOSOL. RXN-7066 (EC 2.4.1.-), no gene assigned.
- UDP-alpha-D-glucose + curcumin 4'-O-beta-D-gentiobiosyl 4''-O-beta-D-glucoside => H+ + curcumin 4',4''-O-beta-D-digentiobioside + UDP in the CCO-CYTOSOL. RXN-7067 (EC 2.4.1.-), no gene assigned.
- curcumin 4'-O-beta-D-gentiobioside + UDP-alpha-D-glucose => curcumin 4'-O-beta-D-gentiotrioside + UDP + H+ in the CCO-CYTOSOL. RXN-13813 (EC 2.4.1.-), encoded by G-15428.
- curcumin 4'-O-beta-D-gentiotrioside + UDP-alpha-D-glucose => curcumin 4'-O-beta-D-gentiotetraside + UDP + H+ in the CCO-CYTOSOL. RXN-13814 (EC 2.4.1.-), encoded by G-15428.
- UDP-alpha-D-glucose + curcumin monoglucoside => H+ + curcumin diglucoside + UDP in the CCO-CYTOSOL. UDP-glucose:curcumin-monoglucoside glucosyltransferase (EC 2.4.1.-), encoded by G-8241.
- UDP-alpha-D-glucose + curcumin diglucoside => H+ + curcumin 4'-O-beta-D-gentiobiosyl 4''-O-beta-D-glucoside + UDP in the CCO-CYTOSOL. RXN-7065 (EC 2.4.1.-), no gene assigned.

Genes: G-15428, G-8241

Subsystem: curcumin glucoside biosynthesis